Pseudomonas_aeruginosa_W25637_SEED_model (liaochen1988/Source_code_for_Pseudomonas_Metabolomics_Paper): Nicotinate and nicotinamide metabolism
Organism: Pseudomonas aeruginosa
11 reactions and 18 genes.
The model file names no subsystems; reactions are grouped by the subsystem or pathway that their identifiers have in BiGG, VMH, KEGG or MetaCyc, so a group may be only a fragment of its pathway.

1. Nicotinamide amidohydrolase (rxn00938_c0), EC 3.5.1.19, 3.5.1.4
   H2O + Nicotinamide => NH3 + Niacin  (cytosol_0)
   Genes: fig|287.6634.peg.6179

2. Nicotinate D ribonucleotide diphosphate phosphoribosyltransferase (rxn01265_c0), EC 2.4.2.11
   PPi + Nicotinate ribonucleotide <=> PRPP + Niacin  (cytosol_0)
   Genes: fig|287.6634.peg.3015 or fig|287.6634.peg.6180

3. Nicotinate nucleotide pyrophosphate phosphoribosyltransferase carboxylating (rxn02402_c0), EC 2.4.2.19
   H+ + PRPP + Quinolinate => CO2 + PPi + Nicotinate ribonucleotide  (cytosol_0)
   Genes: fig|287.6634.peg.2861 or fig|287.6634.peg.6727

4. ATP:nicotinamide-nucleotide adenylyltransferase (rxn02155_c0), EC 2.7.7.1, 2.7.7.18
   ATP + Nicotinate ribonucleotide <=> PPi + Deamido-NAD  (cytosol_0)
   Genes: (fig|287.6634.peg.6178 or fig|287.6634.peg.1061) or (fig|287.6634.peg.6888 or fig|287.6634.peg.4941 or fig|287.6634.peg.1567) or (fig|287.6634.peg.6178 or fig|287.6634.peg.1061)

5. deamido NAD ammonia ligase AMP forming (rxn00138_c0), EC 6.3.1.5, 6.3.5.1
   ATP + NH3 + Deamido-NAD => NAD + PPi + AMP + 2 H+  (cytosol_0)
   Genes: fig|287.6634.peg.6181

6. NADPH:NAD+ oxidoreductase (B-specific) (rxn00083_c0), EC 1.6.1.1, 1.6.1.2, 1.6.1.3
   NAD + NADPH <=> NADH + NADP  (cytosol_0)
   Genes: fig|287.6634.peg.2188 or fig|287.6634.peg.223

7. ATP:N-ribosylnicotinamide 5'-phosphotransferase (rxn01671_c0), EC 2.7.1.22
   ATP + N-Ribosylnicotinamide <=> ADP + H+ + Nicotinamide ribonucleotide  (cytosol_0)
   Genes: fig|287.6634.peg.4588 or fig|287.6634.peg.5799

8. ATP:nicotinamide-nucleotide adenylyltransferase (rxn00105_c0), EC 2.7.7.1, 2.7.7.18
   ATP + Nicotinamide ribonucleotide <=> NAD + PPi  (cytosol_0)
   Genes: (fig|287.6634.peg.1567 or fig|287.6634.peg.6888 or fig|287.6634.peg.4941) or (fig|287.6634.peg.1061 or fig|287.6634.peg.6178)

9. ATP:NAD+ 2'-phosphotransferase (rxn00077_c0), EC 2.7.1.23
   ATP + NAD <=> NADP + ADP + H+  (cytosol_0)
   Genes: fig|287.6634.peg.2087

10. L aspartate oxygen oxidoreductase (rxn00338_c0), EC 1.4.3.16
   O2 + L-Aspartate => H2O2 + H+ + Iminoaspartate  (cytosol_0)
   Genes: fig|287.6634.peg.3309

11. glycerone phosphate iminosuccinate alkyltransferase cyclizing (rxn02988_c0), EC 2.5.1.72
   Glycerone-phosphate + Iminoaspartate => 2 H2O + Phosphate + Quinolinate  (cytosol_0)
   Genes: fig|287.6634.peg.3592

Genes: fig|287.6634.peg.3592, fig|287.6634.peg.2861, fig|287.6634.peg.6727, fig|287.6634.peg.6179, fig|287.6634.peg.6178, fig|287.6634.peg.1061, fig|287.6634.peg.6888, fig|287.6634.peg.4941, fig|287.6634.peg.1567, fig|287.6634.peg.2188, fig|287.6634.peg.223, fig|287.6634.peg.3015, fig|287.6634.peg.6180, fig|287.6634.peg.4588, fig|287.6634.peg.5799, fig|287.6634.peg.2087, fig|287.6634.peg.3309, fig|287.6634.peg.6181